Valine, leucine, and isoleucine metabolism in an organism or community that the file does not name
Subsystem of lane122s000537_shovill (franciscozorrilla/soil_auxo), a genome-scale metabolic model of an organism or community that the file does not name. It holds 19 reactions and 15 genes.
The model file names no subsystems; reactions are grouped by the subsystem or pathway that their identifiers have in BiGG, VMH, KEGG or MetaCyc, so a group may be only a fragment of its pathway.

1. Acetolactate synthase (ACLS), EC 2.2.1.6
   H+ + 2 Pyruvate => (S)-2-Acetolactate + CO2  (cytosol)
   Genes: contig00004_106 or contig00004_107 or (contig00004_106 and contig00004_107)
   Rhea 25249, 25250; KEGG R00226; MetaNetX MNXR95271

2. Ketol-acid reductoisomerase (2,3-dihydroxy-3-methylbutanoate) (KARA1), EC 1.1.1.383, 1.1.1.86
   (R)-2,3-Dihydroxy-3-methylbutanoate + NADP+ <=> (S)-2-Acetolactate + H+ + NADPH  (cytosol)
   Genes: contig00004_105
   Rhea 22068, 22069; KEGG R04439; MetaNetX MNXR97523

3. Acyl CoA dehydrogenase  isobutyryl CoA (ACOADH2), EC 1.3.99.2
   2 Isobutyryl-CoA + O2 => 2 2-Methylprop-2-enoyl-CoA + 2 H2O  (cytosol)
   MetaNetX MNXR95362

4. Dihydroxy-acid dehydratase (2,3-dihydroxy-3-methylbutanoate) (DHAD1), EC 4.2.1.9
   (R)-2,3-Dihydroxy-3-methylbutanoate => 3-Methyl-2-oxobutanoate + H2O  (cytosol)
   Genes: contig00005_198 or contig00008_187
   Rhea 24809, 24810; KEGG R04441; MetaNetX MNXR97358

5. 2-isopropylmalate synthase (IPPS), EC 2.3.3.13
   3-Methyl-2-oxobutanoate + Acetyl-CoA + H2O => 3-Carboxy-3-hydroxy-4-methylpentanoate + CoA + H+  (cytosol)
   Genes: contig00004_104 or contig00004_411 or contig00005_98
   Rhea 21524, 21525; KEGG R01213; MetaNetX MNXR100879

6. 2-isopropylmalate hydratase (IPPMIb), EC 4.2.1.33
   2-Isopropylmaleate + H2O <=> 3-Carboxy-3-hydroxy-4-methylpentanoate  (cytosol)
   Genes: contig00002_27 and contig00002_28
   Rhea 16293, 16294; KEGG R03968; MetaNetX MNXR100826

7. Valine dehydrogenase (VALDHr), EC 1.4.1.23, 1.4.1.9
   H2O + NAD+ + L-Valine <=> 3-Methyl-2-oxobutanoate + H+ + NADH + Ammonium  (cytosol)
   Genes: contig00013_53
   Rhea 30763, 30764; KEGG R01434; MetaNetX MNXR105183

8. Valine transaminase (VALTA), EC 2.6.1.42, 2.6.1.6
   2-Oxoglutarate + L-Valine <=> 3-Methyl-2-oxobutanoate + L-Glutamate  (cytosol)
   Genes: contig00016_97
   Rhea 24813, 24814; KEGG R01214; MetaNetX MNXR96230

9. Isoleucine transaminase (ILETA), EC 2.6.1.42
   2-Oxoglutarate + L-Isoleucine <=> (S)-3-Methyl-2-oxopentanoate + L-Glutamate  (cytosol)
   Genes: contig00016_97
   Rhea 24801, 24802; KEGG R02199; MetaNetX MNXR96228

10. Leucine transaminase (LEUTA), EC 2.6.1.42, 2.6.1.6, 2.6.1.67
   2-Oxoglutarate + L-Leucine <=> 4-Methyl-2-oxopentanoate + L-Glutamate  (cytosol)
   Genes: contig00016_97
   Rhea 18321, 18322; KEGG R01090; MetaNetX MNXR96229

11. L leucine dehydrogenase (LLEUDr), EC 1.4.1.9
   H2O + L-Leucine + NAD+ <=> 4-Methyl-2-oxopentanoate + H+ + NADH + Ammonium  (cytosol)
   Genes: contig00013_53
   Rhea 12220, 12221; KEGG R01088; MetaNetX MNXR101096

12. 3-isopropylmalate dehydrogenase (IPMD), EC 1.1.1.85
   3-Carboxy-2-hydroxy-4-methylpentanoate + NAD+ => 3-Carboxy-4-methyl-2-oxopentanoate + H+ + NADH  (cytosol)
   Genes: contig00004_86
   Rhea 10892, 10893; KEGG R04426; MetaNetX MNXR100878

13. 2-Oxo-4-methyl-3-carboxypentanoate decarboxylation (OMCDC), EC 1.1.1.85
   3-Carboxy-4-methyl-2-oxopentanoate + H+ => 4-Methyl-2-oxopentanoate + CO2  (cytosol)
   Genes: none (spontaneous)
   Rhea 25078, 25079; KEGG R01652; MetaNetX MNXR102180

14. 3-isopropylmalate dehydratase (IPPMIa), EC 4.2.1.33
   3-Carboxy-2-hydroxy-4-methylpentanoate <=> 2-Isopropylmaleate + H2O  (cytosol)
   Genes: contig00002_27 and contig00002_28
   Rhea 10676, 10677; KEGG R04001; MetaNetX MNXR100827

15. Methylmalonate semialdehyde dehydrogenase (MMSAD1), EC 1.2.1.27
   2-Methyl-3-oxopropanoate + CoA + NAD+ => CO2 + NADH + Propanoyl-CoA  (cytosol)
   Genes: contig00006_29
   KEGG R00922; MetaNetX MNXR101662

16. L-threonine deaminase (THRD_L), EC 4.3.1.19
   L-Threonine => 2-Oxobutanoate + Ammonium  (cytosol)
   Genes: contig00021_11
   Rhea 22108, 22109; KEGG R00996; MetaNetX MNXR104714

17. 2-aceto-2-hydroxybutanoate synthase (ACHBS), EC 2.2.1.6
   2-Oxobutanoate + H+ + Pyruvate => (S)-2-Aceto-2-hydroxybutanoate + CO2  (cytosol)
   Genes: contig00004_106 or contig00004_107 or (contig00004_106 and contig00004_107)
   Rhea 27654, 27655; KEGG R08648; MetaNetX MNXR95260

18. Ketol-acid reductoisomerase (2-Acetolactate) (KARA2), EC 1.1.1.86
   (S)-2-Aceto-2-hydroxybutanoate + H+ + NADPH <=> (R)-2,3-Dihydroxy-3-methylpentanoate + NADP+  (cytosol)
   Genes: contig00004_105
   Rhea 13493, 13494; MetaNetX MNXR100902

19. Dihydroxy-acid dehydratase (2,3-dihydroxy-3-methylpentanoate) (DHAD2), EC 4.2.1.9
   (R)-2,3-Dihydroxy-3-methylpentanoate => (S)-3-Methyl-2-oxopentanoate + H2O  (cytosol)
   Genes: contig00005_198 or contig00008_187
   Rhea 27694, 27695; KEGG R05070; MetaNetX MNXR97359